One subsystem of PC (cumbof/muODE), a genome-scale metabolic model of an organism or community that the file does not name: 19 reactions and 8 genes.

reaction | equation | compartment | EC | gene rule | PMID
L-Leucine:2-oxoglutarate aminotransferase | 2-Oxoglutarate + L-Leucine <=> L-Glutamate + 4MOP | cytosol | 2.6.1.42 | CP102288_1_30 | -
L-Valine:2-oxoglutarate aminotransferase | 2-Oxoglutarate + L-Valine <=> L-Glutamate + 3-Methyl-2-oxobutanoate | cytosol | 2.6.1.42 | CP102288_1_30 | -
L-Isoleucine:2-oxoglutarate aminotransferase | 2-Oxoglutarate + L-Isoleucine <=> L-Glutamate + 3MOP | cytosol | 2.6.1.42 | CP102288_1_30 | -
2,3-Dihydroxy-3-methylbutanoate hydro-lyase | 2,3-Dihydroxy-isovalerate => H2O + 3-Methyl-2-oxobutanoate | cytosol | 4.2.1.9 | CP102288_1_1407 | -
(R)-2,3-Dihydroxy-3-methylbutanoate hydro-lyase | (2R)-2,3-dihydroxy-3-methylbutanoate => H2O + 3-Methyl-2-oxobutanoate | cytosol | 4.2.1.9 | CP102288_1_1407 | -
pyruvate:pyruvate acetaldehydetransferase (decarboxylating) | 2 Pyruvate + H+ => CO2 + ALCTT | cytosol | 2.2.1.6 | CP102288_1_1406 | -
2-Acetolactate pyruvate-lyase (carboxylating) | ALCTT + TPP <=> Pyruvate + 2-Hydroxyethyl-ThPP | cytosol | 2.2.1.6 | CP102288_1_1406 | -
pyruvate:thiamin diphosphate acetaldehydetransferase (decarboxylating) | Pyruvate + H+ + TPP => CO2 + 2-Hydroxyethyl-ThPP | cytosol | 2.2.1.6 | CP102288_1_1406 | -
(S)-2-Aceto-2-hydroxybutanoate pyruvate-lyase (carboxylating) | 2-Hydroxyethyl-ThPP + 2-Oxobutyrate <=> TPP + 2-Aceto-2-hydroxybutanoate | cytosol | 2.2.1.6 | CP102288_1_1406 | -
(S)-2-Acetolactate pyruvate-lyase (carboxylating) | TPP + (2S)-2-hydroxy-2-methyl-3-oxobutanoate <=> Pyruvate + 2-Hydroxyethyl-ThPP | cytosol | 2.2.1.6 | CP102288_1_1406 | -
rxn05109 | Pyruvate + H2O + Acetyl-CoA => H+ + CoA + D-Citramalate | cytosol | 2.3.3.21 | CP102288_1_669 or CP102288_1_672 | -
(R)-2-Methylmalate hydro-lyase | D-Citramalate <=> H2O + Citraconate | cytosol | 4.2.1.35 | CP102288_1_670 and CP102288_1_671 | -
rxn02751 | H2O + Citraconate <=> D-erythro-3-Methylmalate | cytosol | - | CP102288_1_670 | -
(2R,3S)-3-methylmalate:NAD+ oxidoreductase | NAD + D-erythro-3-Methylmalate => CO2 + NADH + 2-Oxobutyrate | cytosol | 1.1.1.85 | CP102288_1_673 | -
pyruvate:2-oxobutanoate acetaldehydetransferase (decarboxylating) | Pyruvate + H+ + 2-Oxobutyrate => CO2 + 2-Aceto-2-hydroxybutanoate | cytosol | 2.2.1.6 | CP102288_1_1406 | -
ketol-acid reductoisomerase (2-Acetolactate) | H+ + NADPH + 2-Aceto-2-hydroxybutanoate <=> NADP + 2,3-Dihydroxy-3-methylvalerate | cytosol | 1.1.1.86 | - | -
(R)-2,3-Dihydroxy-3-methylpentanoate hydro-lyase | 2,3-Dihydroxy-3-methylvalerate => H2O + 3MOP | cytosol | 4.2.1.9 | CP102288_1_1407 | -
dihydroxy-acid dehydratase (2,3-dihydroxy-3-methylpentanoate) | 2,3-Dihydroxy-3-methylvalerate => H2O + (R)-2-Oxo-3-methylpentanoate | cytosol | 4.2.1.9 | CP102288_1_1407 | -
pyruvate:pyruvate acetaldehydetransferase (decarboxylating) | 2 Pyruvate + H+ => CO2 + (2S)-2-hydroxy-2-methyl-3-oxobutanoate | cytosol | 2.2.1.6 | CP102288_1_1406 | -

Genes: CP102288_1_1406, CP102288_1_673, CP102288_1_30, CP102288_1_1407, CP102288_1_670, CP102288_1_671, CP102288_1_669, CP102288_1_672

Subsystem: L-isoleucine biosynthesis II